Histidine metabolism in an organism or community that the file does not name
Subsystem of mutant_thrA (IdunBurgos/SteadierCom-Case-Studies), a genome-scale metabolic model of an organism or community that the file does not name. It holds 10 reactions and 9 genes.
The model file names no subsystems; reactions are grouped by the subsystem or pathway that their identifiers have in BiGG, VMH, KEGG or MetaCyc, so a group may be only a fragment of its pathway.

reaction | equation | compartment | EC | gene rule | PMID
Phosphoribosylpyrophosphate synthetase | ATP + Alpha-D-Ribose 5-phosphate <-> AMP + H+ + 5-Phospho-alpha-D-ribose 1-diphosphate | cytosol | 2.7.6.1 | prs | -
ATP phosphoribosyltransferase | ATP + 5-Phospho-alpha-D-ribose 1-diphosphate -> Diphosphate + 1-(5-Phosphoribosyl)-ATP | cytosol | 2.4.2.17 | hisG | -
Phosphoribosyl-ATP pyrophosphatase | H2O + 1-(5-Phosphoribosyl)-ATP -> H+ + Diphosphate + 1-(5-Phosphoribosyl)-AMP | cytosol | 3.6.1.31 | hisI | -
Phosphoribosyl-AMP cyclohydrolase | H2O + 1-(5-Phosphoribosyl)-AMP -> 1-(5-Phosphoribosyl)-5-[(5-phosphoribosylamino)methylideneamino]imidazole-4-carboxamide | cytosol | 3.5.4.19 | hisI | -
1-(5-phosphoribosyl)-5-[(5-phosphoribosylamino)methylideneamino)imidazole-4-carboxamide isomerase | 1-(5-Phosphoribosyl)-5-[(5-phosphoribosylamino)methylideneamino]imidazole-4-carboxamide <-> 5-[(5-phospho-1-deoxyribulos-1-ylamino)methylideneamino]-1-(5-phosphoribosyl)imidazole-4-carboxamide | cytosol | 5.3.1.16 | hisA | -
Imidazole-glycerol-3-phosphate synthase | L-Glutamine + 5-[(5-phospho-1-deoxyribulos-1-ylamino)methylideneamino]-1-(5-phosphoribosyl)imidazole-4-carboxamide -> 5-Amino-1-(5-Phospho-D-ribosyl)imidazole-4-carboxamide + D-erythro-1-(Imidazol-4-yl)glycerol 3-phosphate + L-Glutamate + H+ | cytosol | 4.1.3.-, 2.4.2.- | hisH and hisF | -
Imidazoleglycerol-phosphate dehydratase | D-erythro-1-(Imidazol-4-yl)glycerol 3-phosphate -> H2O + 3-(Imidazol-4-yl)-2-oxopropyl phosphate | cytosol | 4.2.1.19 | hisB | -
Histidinol-phosphate transaminase | L-Glutamate + 3-(Imidazol-4-yl)-2-oxopropyl phosphate -> 2-Oxoglutarate + L-Histidinol phosphate | cytosol | 2.6.1.9 | hisC | -
Histidinol-phosphatase | H2O + L-Histidinol phosphate -> L-Histidinol + Phosphate | cytosol | 3.1.3.15 | hisB | -
Histidinol dehydrogenase | H2O + L-Histidinol + 2 NAD+ -> 3 H+ + L-Histidine + 2 NADH | cytosol | 1.1.1.23 | hisD | -